Pathway: Biosynthesis of cofactors - Nitratireductor mangrovi (part 2 of 2)
KEGG pathway niy01240
Organism: Nitratireductor mangrovi (Prokaryotes > Bacteria > Alphaproteobacteria > Nitratireductor)
Projected from a reference pathway through KEGG orthologs, so not all of it need apply to this organism.

[Cobalamin biosynthesis, cobyrinate a,c-diamide => cobalamin (module M00122, partly present)]
5. Adenosyl cobinamide phosphate => Adenosine-GDP-cobinamide. Adenosyl cobinamide phosphate + GTP <=> Adenosine-GDP-cobinamide + Diphosphate (R05222, EC 2.7.7.62). Catalysed by adenosylcobinamide kinase / adenosylcobinamide-phosphate guanylyltransferase: cobU.
6. New starting compound: Dimethylbenzimidazole => N1-(5-Phospho-alpha-D-ribosyl)-5,6-dimethylbenzimidazole. Nicotinate D-ribonucleotide + Dimethylbenzimidazole <=> Nicotinate + N1-(5-Phospho-alpha-D-ribosyl)-5,6-dimethylbenzimidazole + H+ (R04148, EC 2.4.2.21). Catalysed by nicotinate-nucleotide--dimethylbenzimidazole phosphoribosyltransferase: FQ775_04815, cobT (FQ775_15180).
7. N1-(5-Phospho-alpha-D-ribosyl)-5,6-dimethylbenzimidazole => alpha-Ribazole. Reaction R04594. No gene is listed for this step.
8. Adenosine-GDP-cobinamide + alpha-Ribazole => Cobamide coenzyme. Cobamide coenzyme + GMP <=> Adenosine-GDP-cobinamide + alpha-Ribazole (R05223, EC 2.7.8.26). Catalysed by adenosylcobinamide-GDP ribazoletransferase: cobS (FQ775_15185).

[Riboflavin biosynthesis, plants and bacteria, GTP => riboflavin/FMN/FAD (module M00125, partly present)]
1. GTP => 2,5-Diamino-6-(5-phospho-D-ribosylamino)pyrimidin-4(3H)-one. GTP + 4 H2O <=> Formate + 2,5-Diamino-6-(5-phospho-D-ribosylamino)pyrimidin-4(3H)-one + 2 Orthophosphate (R00425, EC 3.5.4.25). Catalysed by 3,4-dihydroxy 2-butanone 4-phosphate synthase / GTP cyclohydrolase II: ribB (FQ775_08895).
2. 2,5-Diamino-6-(5-phospho-D-ribosylamino)pyrimidin-4(3H)-one => 5-Amino-6-(5'-phosphoribosylamino)uracil. 2,5-Diamino-6-(5-phospho-D-ribosylamino)pyrimidin-4(3H)-one + H2O <=> 5-Amino-6-(5'-phosphoribosylamino)uracil + Ammonia (R03459, EC 3.5.4.26). Catalysed by diaminohydroxyphosphoribosylaminopyrimidine deaminase / 5-amino-6-(5-phosphoribosylamino)uracil reductase: ribD (FQ775_11315).
3. 5-Amino-6-(5'-phosphoribosylamino)uracil => 5-Amino-6-(5'-phospho-D-ribitylamino)uracil. 5-Amino-6-(5'-phospho-D-ribitylamino)uracil + NADP+ <=> 5-Amino-6-(5'-phosphoribosylamino)uracil + NADPH + H+ (R03458, EC 1.1.1.193). Catalysed by diaminohydroxyphosphoribosylaminopyrimidine deaminase / 5-amino-6-(5-phosphoribosylamino)uracil reductase: ribD.
4. 5-Amino-6-(5'-phospho-D-ribitylamino)uracil => 5-Amino-6-(1-D-ribitylamino)uracil. Reaction R07280. No gene is listed for this step.
5. New starting compound: D-Ribulose 5-phosphate => L-3,4-Dihydroxybutan-2-one 4-phosphate. D-Ribulose 5-phosphate <=> L-3,4-Dihydroxybutan-2-one 4-phosphate + Formate (R07281, EC 4.1.99.12). Catalysed by 3,4-dihydroxy 2-butanone 4-phosphate synthase / GTP cyclohydrolase II: ribB.
6. 5-Amino-6-(1-D-ribitylamino)uracil + L-3,4-Dihydroxybutan-2-one 4-phosphate => 6,7-Dimethyl-8-(D-ribityl)lumazine. 5-Amino-6-(1-D-ribitylamino)uracil + L-3,4-Dihydroxybutan-2-one 4-phosphate <=> 6,7-Dimethyl-8-(D-ribityl)lumazine + 2 H2O + Orthophosphate (R04457, EC 2.5.1.78). Catalysed by 6,7-dimethyl-8-ribityllumazine synthase: FQ775_11305.
7. 6,7-Dimethyl-8-(D-ribityl)lumazine => Riboflavin. 2 6,7-Dimethyl-8-(D-ribityl)lumazine <=> Riboflavin + 5-Amino-6-(1-D-ribitylamino)uracil (R00066, EC 2.5.1.9). Catalysed by riboflavin synthase: FQ775_11310.
8. Riboflavin => FMN. ATP + Riboflavin <=> ADP + FMN (R00549, EC 2.7.1.26). Catalysed by riboflavin kinase / FMN adenylyltransferase: FQ775_03120.
9. FMN => FAD. ATP + FMN <=> Diphosphate + FAD (R00161, EC 2.7.7.2). Catalysed by riboflavin kinase / FMN adenylyltransferase: FQ775_03120.

[Pimeloyl-ACP biosynthesis, BioC-BioH pathway, malonyl-ACP => pimeloyl-ACP (module M00572, partly present)]
1. Malonyl-[acyl-carrier protein] => Malonyl-[acp] methyl ester. Reaction R09543. No gene is listed for this step.
2. Malonyl-[acp] methyl ester => 3-Ketoglutaryl-[acp] methyl ester. Malonyl-[acp] methyl ester + Malonyl-[acyl-carrier protein] <=> 3-Ketoglutaryl-[acp] methyl ester + CO2 + Acyl-carrier protein (R10115, EC 2.3.1.179, 2.3.1.41). Catalysed by 3-oxoacyl-[acyl-carrier-protein] synthase I: fabB (FQ775_13240); 3-oxoacyl-[acyl-carrier-protein] synthase II: fabF (FQ775_11825), FQ775_22385, FQ775_22390.
3. 3-Ketoglutaryl-[acp] methyl ester => 3-Hydroxyglutaryl-[acp] methyl ester. 3-Ketoglutaryl-[acp] methyl ester + NADPH + H+ <=> 3-Hydroxyglutaryl-[acp] methyl ester + NADP+ (R10116, EC 1.1.1.100). Catalysed by 3-oxoacyl-[acyl-carrier protein] reductase: fabG (FQ775_11835), FQ775_15405, FQ775_16980, FQ775_22790.
4. 3-Hydroxyglutaryl-[acp] methyl ester => Enoylglutaryl-[acp] methyl ester. 3-Hydroxyglutaryl-[acp] methyl ester <=> Enoylglutaryl-[acp] methyl ester + H2O (R10117, EC 4.2.1.59). Catalysed by 3-hydroxyacyl-[acyl-carrier-protein] dehydratase: fabZ (FQ775_19990).
5. Enoylglutaryl-[acp] methyl ester => Glutaryl-[acp] methyl ester. Enoylglutaryl-[acp] methyl ester + NADPH + H+ <=> Glutaryl-[acp] methyl ester + NADP+ (R10118, EC 1.3.1.10). Catalysed by enoyl-[acyl-carrier protein] reductase I: fabI (FQ775_08875), fabI (FQ775_13245).
6. Glutaryl-[acp] methyl ester => 3-Ketopimeloyl-[acp] methyl ester. Glutaryl-[acp] methyl ester + Malonyl-[acyl-carrier protein] <=> 3-Ketopimeloyl-[acp] methyl ester + CO2 + Acyl-carrier protein (R10119, EC 2.3.1.179, 2.3.1.41). Catalysed by 3-oxoacyl-[acyl-carrier-protein] synthase I: fabB; 3-oxoacyl-[acyl-carrier-protein] synthase II: fabF, FQ775_22385, FQ775_22390.
7. 3-Ketopimeloyl-[acp] methyl ester => 3-Hydroxypimeloyl-[acp] methyl ester. 3-Ketopimeloyl-[acp] methyl ester + NADPH + H+ <=> 3-Hydroxypimeloyl-[acp] methyl ester + NADP+ (R10120, EC 1.1.1.100). Catalysed by 3-oxoacyl-[acyl-carrier protein] reductase: fabG, FQ775_15405, FQ775_16980, FQ775_22790.
8. 3-Hydroxypimeloyl-[acp] methyl ester => Enoylpimeloyl-[acp] methyl ester. 3-Hydroxypimeloyl-[acp] methyl ester <=> Enoylpimeloyl-[acp] methyl ester + H2O (R10121, EC 4.2.1.59). Catalysed by 3-hydroxyacyl-[acyl-carrier-protein] dehydratase: fabZ.
9. Enoylpimeloyl-[acp] methyl ester => Pimeloyl-[acyl-carrier protein] methyl ester. Enoylpimeloyl-[acp] methyl ester + NADPH + H+ <=> Pimeloyl-[acyl-carrier protein] methyl ester + NADP+ (R10122, EC 1.3.1.10). Catalysed by enoyl-[acyl-carrier protein] reductase I: fabI.
10. Pimeloyl-[acyl-carrier protein] methyl ester => Pimeloyl-[acyl-carrier protein]. Reaction R09725. No gene is listed for this step.

[De novo pyrimidine biosynthesis, glutamine (+ PRPP) => UMP (module M00051, partly present)]
1. L-Glutamine => Carbamoyl phosphate. 2 ATP + L-Glutamine + HCO3- + H2O <=> 2 ADP + Orthophosphate + L-Glutamate + Carbamoyl phosphate (R00575, EC 6.3.5.5). Catalysed by carbamoyl-phosphate synthase large subunit: carB (FQ775_23240); carbamoyl-phosphate synthase small subunit: carA (FQ775_23430).
2. Carbamoyl phosphate => N-Carbamoyl-L-aspartate. Carbamoyl phosphate + L-Aspartate <=> Orthophosphate + N-Carbamoyl-L-aspartate (R01397, EC 2.1.3.2). Catalysed by aspartate carbamoyltransferase catalytic subunit: FQ775_20200.
3. N-Carbamoyl-L-aspartate => (S)-Dihydroorotate. (S)-Dihydroorotate + H2O <=> N-Carbamoyl-L-aspartate (R01993, EC 3.5.2.3). Catalysed by dihydroorotase: FQ775_20205, pyrC (FQ775_22005).
4. (S)-Dihydroorotate => Orotate. (S)-Dihydroorotate + Quinone <=> Orotate + Hydroquinone (R01868, EC 1.3.5.2). Catalysed by dihydroorotate dehydrogenase: FQ775_10015.
5. Orotate + 5-Phospho-alpha-D-ribose 1-diphosphate => Orotidine 5'-phosphate. Orotidine 5'-phosphate + Diphosphate <=> Orotate + 5-Phospho-alpha-D-ribose 1-diphosphate (R01870, EC 2.4.2.10). Catalysed by orotate phosphoribosyltransferase: FQ775_22000.
6. Orotidine 5'-phosphate => UMP. Orotidine 5'-phosphate <=> UMP + CO2 (R00965, EC 4.1.1.23). Catalysed by orotidine-5'-phosphate decarboxylase: pyrF (FQ775_18210).

[Ubiquinone biosynthesis, prokaryotes, chorismate (+ polyprenyl-PP) => ubiquinol (module M00117, partly present)]
1. Chorismate <=> 4-Hydroxybenzoate. Reaction R01302. No gene is listed for this step.
2. 4-Hydroxybenzoate + all-trans-Polyprenyl diphosphate => 4-Hydroxy-3-polyprenylbenzoate. all-trans-Polyprenyl diphosphate + 4-Hydroxybenzoate <=> 4-Hydroxy-3-polyprenylbenzoate + Diphosphate (R05000, EC 2.5.1.39). Catalysed by 4-hydroxybenzoate polyprenyltransferase: FQ775_08820.
3. 4-Hydroxy-3-polyprenylbenzoate => 2-Polyprenylphenol. 2-Polyprenylphenol + CO2 <=> 4-Hydroxy-3-polyprenylbenzoate (R04985, EC 4.1.1.98). Catalysed by flavin prenyltransferase: FQ775_05405.
4. 2-Polyprenylphenol => 2-Polyprenyl-6-hydroxyphenol. Reaction R08768. No gene is listed for this step.
5. 2-Polyprenyl-6-hydroxyphenol => 2-Polyprenyl-6-methoxyphenol. 2-Polyprenyl-6-hydroxyphenol + S-Adenosyl-L-methionine <=> 2-Polyprenyl-6-methoxyphenol + S-Adenosyl-L-homocysteine (R08769, EC 2.1.1.222). Catalysed by 2-polyprenyl-6-hydroxyphenyl methylase / 3-demethylubiquinone-9 3-methyltransferase: ubiG (FQ775_14635).
6. 2-Polyprenyl-6-methoxyphenol => 2-Methoxy-6-all-trans-polyprenyl-1,4-benzoquinol. 2-Polyprenyl-6-methoxyphenol + Oxygen <=> 2-Methoxy-6-all-trans-polyprenyl-1,4-benzoquinol + H2O (R12658, EC 1.14.13.-). Catalysed by 2-octaprenyl-6-methoxyphenol hydroxylase: FQ775_15915, FQ775_19600.
7. 2-Methoxy-6-all-trans-polyprenyl-1,4-benzoquinol => 5-Methoxy-2-methyl-3-(all-trans-polyprenyl)benzene-1,4-diol. S-Adenosyl-L-methionine + 2-Methoxy-6-all-trans-polyprenyl-1,4-benzoquinol <=> S-Adenosyl-L-homocysteine + 5-Methoxy-2-methyl-3-(all-trans-polyprenyl)benzene-1,4-diol (R09737, EC 2.1.1.201). Catalysed by demethylmenaquinone methyltransferase / 2-methoxy-6-polyprenyl-1,4-benzoquinol methylase: ubiE (FQ775_10435).
8. 5-Methoxy-2-methyl-3-(all-trans-polyprenyl)benzene-1,4-diol => 3-Demethylubiquinol. Reaction R12067. No gene is listed for this step.
9. 3-Demethylubiquinol => Ubiquinol. S-Adenosyl-L-methionine + 3-Demethylubiquinol <=> S-Adenosyl-L-homocysteine + Ubiquinol (R12657, EC 2.1.1.64). Catalysed by 2-polyprenyl-6-hydroxyphenyl methylase / 3-demethylubiquinone-9 3-methyltransferase: ubiG.

[Pyridoxal phosphate biosynthesis, erythrose-4P => pyridoxal-P (module M00124, partly present)]
1. D-Erythrose 4-phosphate <=> 4-Phospho-D-erythronate. Reaction R01825. No gene is listed for this step.
2. 4-Phospho-D-erythronate <=> 2-Oxo-3-hydroxy-4-phosphobutanoate. Reaction R04210. No gene is listed for this step.
3. 2-Oxo-3-hydroxy-4-phosphobutanoate <=> O-Phospho-4-hydroxy-L-threonine. O-Phospho-4-hydroxy-L-threonine + 2-Oxoglutarate <=> 2-Oxo-3-hydroxy-4-phosphobutanoate + L-Glutamate (R05085, EC 2.6.1.52). Catalysed by phosphoserine aminotransferase: FQ775_05925.
4. O-Phospho-4-hydroxy-L-threonine => 2-Amino-3-oxo-4-phosphonooxybutyrate. O-Phospho-4-hydroxy-L-threonine + NAD+ <=> 2-Amino-3-oxo-4-phosphonooxybutyrate + NADH + H+ (R05681, EC 1.1.1.262). Catalysed by 4-hydroxythreonine-4-phosphate dehydrogenase: pdxA (FQ775_11800).
5. 2-Amino-3-oxo-4-phosphonooxybutyrate => 3-Amino-2-oxopropyl phosphate. 2-Amino-3-oxo-4-phosphonooxybutyrate <=> 3-Amino-2-oxopropyl phosphate + CO2 (R07406, EC 1.1.1.262). Catalysed by 4-hydroxythreonine-4-phosphate dehydrogenase: pdxA.
6. 3-Amino-2-oxopropyl phosphate => Pyridoxine phosphate. 3-Amino-2-oxopropyl phosphate + 1-Deoxy-D-xylulose 5-phosphate <=> Pyridoxine phosphate + Orthophosphate + 2 H2O (R05838, EC 2.6.99.2). Catalysed by pyridoxine 5-phosphate synthase: FQ775_14960.
7. Pyridoxine phosphate => Pyridoxal phosphate. Pyridoxine phosphate + Oxygen <=> Hydrogen peroxide + Pyridoxal phosphate (R00278, EC 1.4.3.5). Catalysed by pyridoxamine 5'-phosphate oxidase: pdxH (FQ775_08860).

[Further reactions]
* 4-Amino-5-hydroxymethyl-2-methylpyrimidine diphosphate + 2-(2-Carboxy-4-methylthiazol-5-yl)ethyl phosphate => Thiamin monophosphate. 4-Amino-5-hydroxymethyl-2-methylpyrimidine diphosphate + 2-(2-Carboxy-4-methylthiazol-5-yl)ethyl phosphate <=> Thiamin monophosphate + Diphosphate + CO2 (R10712, EC 2.5.1.3). Catalysed by thiamine-phosphate pyrophosphorylase: FQ775_06085.
* Demethylmenaquinol => Menaquinol. Demethylmenaquinol + S-Adenosyl-L-methionine <=> Menaquinol + S-Adenosyl-L-homocysteine (R09736, EC 2.1.1.163). Catalysed by demethylmenaquinone methyltransferase / 2-methoxy-6-polyprenyl-1,4-benzoquinol methylase: ubiE.
* Coproporphyrin III => Fe-coproporphyrin III. Fe-coproporphyrin III + 2 H+ <=> Coproporphyrin III + Fe2+ (R11329, EC 4.99.1.9). Catalysed by protoporphyrin/coproporphyrin ferrochelatase: FQ775_21675.
* L-Tryptophan => L-Formylkynurenine. L-Tryptophan + Oxygen <=> L-Formylkynurenine (R00678, EC 1.13.11.11). Catalysed by tryptophan 2,3-dioxygenase: kynA (FQ775_10900).
* 3-Hydroxy-L-kynurenine => 3-Hydroxyanthranilate. 3-Hydroxy-L-kynurenine + H2O <=> 3-Hydroxyanthranilate + L-Alanine (R02668, EC 3.7.1.3). Catalysed by kynureninase: kynU (FQ775_18395).
* Nicotinate D-ribonucleotide => Deamino-NAD+. ATP + Nicotinate D-ribonucleotide <=> Diphosphate + Deamino-NAD+ (R03005, EC 2.7.7.18). Catalysed by nicotinate-nucleotide adenylyltransferase: FQ775_05665.
* Deamino-NAD+ => NAD+. ATP + Deamino-NAD+ + Ammonia <=> AMP + Diphosphate + NAD+ (R00189, EC 6.3.1.5). Catalysed by NAD+ synthase: nadE (FQ775_15160), FQ775_17045.
* Glycine => 5-Aminolevulinate. Succinyl-CoA + Glycine <=> 5-Aminolevulinate + CoA + CO2 (R00830, EC 2.3.1.37). Catalysed by 5-aminolevulinate synthase: hemA (FQ775_16730).
* Sirohydrochlorin => Siroheme. Siroheme + 2 H+ <=> Fe2+ + Sirohydrochlorin (R02864, EC 4.99.1.4). Catalysed by uroporphyrin-III C-methyltransferase / precorrin-2 dehydrogenase / sirohydrochlorin ferrochelatase: cobA.
* D-Glucose 1-phosphate => UDP-glucose. UTP + D-Glucose 1-phosphate <=> Diphosphate + UDP-glucose (R00289, EC 2.7.7.9). Catalysed by UTP--glucose-1-phosphate uridylyltransferase: galU (FQ775_21710).
* UDP-glucose => UDP-glucuronate. UDP-glucose + H2O + 2 NAD+ <=> UDP-glucuronate + 2 NADH + 2 H+ (R00286, EC 1.1.1.22). Catalysed by UDPglucose 6-dehydrogenase: FQ775_09150.
* L-Gulonate => L-Gulono-1,4-lactone. L-Gulono-1,4-lactone + H2O <=> L-Gulonate (R02933, EC 3.1.1.17). Catalysed by gluconolactonase: FQ775_18800.
* 2-Dehydropantoate => (R)-Pantoate. (R)-Pantoate + NADP+ <=> 2-Dehydropantoate + NADPH + H+ (R02472, EC 1.1.1.169). Catalysed by 2-dehydropantoate 2-reductase: FQ775_12905.
* Thiamine => Thiamin diphosphate. ATP + Thiamine <=> AMP + Thiamin diphosphate (R00619, EC 2.7.6.2). Catalysed by thiamine pyrophosphokinase: FQ775_08535.
* L-Valine <=> 3-Methyl-2-oxobutanoic acid. L-Valine + 2-Oxoglutarate <=> 3-Methyl-2-oxobutanoic acid + L-Glutamate (R01214, EC 2.6.1.42). Catalysed by branched-chain amino acid aminotransferase: FQ775_00285, FQ775_12215, FQ775_17525.
* 3-Aminopropanal => beta-Alanine. 3-Aminopropanal + NAD+ + H2O <=> beta-Alanine + NADH + H+ (R00904, EC 1.2.1.3). Catalysed by aldehyde dehydrogenase (NAD+): FQ775_07030, FQ775_09690, FQ775_10460, FQ775_15400.
* Phylloquinone => Phylloquinol. Phylloquinone + NADH + H+ <=> Phylloquinol + NAD+ (R03816, EC 1.6.5.2). Catalysed by NAD(P)H dehydrogenase (quinone): FQ775_02890; NAD(P)H dehydrogenase (quinone): FQ775_14950.
* Heme => Heme O. Heme + H2O + trans,trans-Farnesyl diphosphate <=> Heme O + Diphosphate (R07411, EC 2.5.1.141). Catalysed by heme o synthase: FQ775_08995.
* GTP => 7,8-Dihydroneopterin 3'-triphosphate. GTP + H2O <=> 7,8-Dihydroneopterin 3'-triphosphate + Formate (R00424, EC 3.5.4.16). Catalysed by GTP cyclohydrolase IA: folE, FQ775_07520.
* 4-Methyl-5-(2-phosphooxyethyl)thiazole + 4-Amino-5-hydroxymethyl-2-methylpyrimidine diphosphate => Thiamin monophosphate. 4-Amino-5-hydroxymethyl-2-methylpyrimidine diphosphate + 4-Methyl-5-(2-phosphooxyethyl)thiazole <=> Diphosphate + Thiamin monophosphate (R03223, EC 2.5.1.3). Catalysed by thiamine-phosphate pyrophosphorylase: FQ775_06085.
* Menaquinone => Menaquinol. Menaquinone + H+ + NADH <=> Menaquinol + NAD+ (R02964, EC 1.6.5.2). Catalysed by NAD(P)H dehydrogenase (quinone): FQ775_02890; NAD(P)H dehydrogenase (quinone): FQ775_14950.
* NAD+ => NADP+. ATP + NAD+ <=> ADP + NADP+ (R00104, EC 2.7.1.23). Catalysed by NAD+ kinase: FQ775_10605.
* Dihydrofolate <=> Folate. Dihydrofolate + NAD+ <=> Folate + NADH + H+ (R02235, EC 1.5.1.3). Catalysed by dihydrofolate reductase: FQ775_02090.
* Folate => Tetrahydrofolate. Tetrahydrofolate + 2 NAD+ <=> Folate + 2 NADH + 2 H+ (R00937, EC 1.5.1.3). Catalysed by dihydrofolate reductase: FQ775_02090.
* Tetrahydrofolate <=> THF-L-glutamate. ATP + Tetrahydrofolate + L-Glutamate <=> ADP + Orthophosphate + THF-L-glutamate (R00942, EC 6.3.2.17). Catalysed by dihydrofolate synthase / folylpolyglutamate synthase: FQ775_03495.
* Folate => Tetrahydrofolate. Tetrahydrofolate + 2 NADP+ <=> Folate + 2 NADPH + 2 H+ (R00940, EC 1.5.1.3). Catalysed by dihydrofolate reductase: FQ775_02090.
* Dihydrofolate <=> Folate. Dihydrofolate + NADP+ <=> Folate + NADPH + H+ (R02236, EC 1.5.1.3). Catalysed by dihydrofolate reductase: FQ775_02090.
* UDP-glucuronate <=> UDP-D-galacturonate (R01385, EC 5.1.3.6). Catalysed by UDP-glucuronate 4-epimerase: FQ775_12040.
* Enzyme N6-(dihydrolipoyl)lysine <=> Enzyme N6-(lipoyl)lysine. Enzyme N6-(dihydrolipoyl)lysine + NAD+ <=> Enzyme N6-(lipoyl)lysine + NADH + H+ (R07618, EC 1.8.1.4). Catalysed by dihydrolipoyl dehydrogenase: lpdA (FQ775_00905), FQ775_15595, lpdA (FQ775_19835).
* Pyridoxal <=> Pyridoxal phosphate. ATP + Pyridoxal <=> ADP + Pyridoxal phosphate (R00174, EC 2.7.1.35). Catalysed by pyridoxine kinase: pdxY (FQ775_16130).
* L-Methionine => S-Adenosyl-L-methionine. Orthophosphate + Diphosphate + S-Adenosyl-L-methionine <=> ATP + L-Methionine + H2O (R00177, EC 2.5.1.6). Catalysed by S-adenosylmethionine synthetase: FQ775_13340.
* Nicotinamide => Nicotinate. Nicotinamide + H2O <=> Nicotinate + Ammonia (R01268, EC 3.5.1.19). Catalysed by nicotinamidase/pyrazinamidase: pncA (FQ775_19720).
* Nicotinate => Nicotinate D-ribonucleotide. Nicotinate D-ribonucleotide + Diphosphate + ADP + Orthophosphate <=> Nicotinate + 5-Phospho-alpha-D-ribose 1-diphosphate + ATP + H2O + H+ (R01724, EC 6.3.4.21). Catalysed by nicotinate phosphoribosyltransferase: pncB (FQ775_22940).
* Cob(I)alamin => Cobamide coenzyme. ATP + Cob(I)alamin <=> Triphosphate + Cobamide coenzyme (R01492, EC 2.5.1.17). Catalysed by cob(I)alamin adenosyltransferase: FQ775_14735; cob(I)alamin adenosyltransferase: cobO.
* Pyridoxine <=> Pyridoxine phosphate. ATP + Pyridoxine <=> ADP + Pyridoxine phosphate (R01909, EC 2.7.1.35). Catalysed by pyridoxine kinase: pdxY.
* 3-(4-Hydroxyphenyl)pyruvate => Homogentisate. 3-(4-Hydroxyphenyl)pyruvate + Oxygen <=> Homogentisate + CO2 (R02521, EC 1.13.11.27). Catalysed by 4-hydroxyphenylpyruvate dioxygenase: hppD (FQ775_01330).
* L-Cysteine => [Enzyme]-S-sulfanylcysteine. [Enzyme]-cysteine + L-Cysteine <=> [Enzyme]-S-sulfanylcysteine + L-Alanine (R07460, EC 2.8.1.7). Catalysed by cysteine desulfurase: FQ775_10650.
* 7,8-Dihydrobiopterin => Tetrahydrobiopterin. Tetrahydrobiopterin + NADP+ <=> 7,8-Dihydrobiopterin + NADPH + H+ (R11765, EC 1.5.1.3). Catalysed by dihydrofolate reductase: FQ775_02090.
* THF-polyglutamate <=> THF-polyglutamate. ATP + THF-polyglutamate(n) + L-Glutamate <=> ADP + Orthophosphate + THF-polyglutamate(n+1) (R04241, EC 6.3.2.17). Catalysed by dihydrofolate synthase / folylpolyglutamate synthase: FQ775_03495.

[Modules complete in this genome]
* Tetrahydrofolate biosynthesis, GTP => THF (M00126)
* Adenine ribonucleotide biosynthesis, IMP => ADP,ATP (M00049)
* Pyrimidine ribonucleotide biosynthesis, UMP => UDP/UTP,CDP/CTP (M00052)
* C1-unit interconversion, prokaryotes (M00140)
* Glutathione biosynthesis, glutamate => glutathione (M00118)
* Coenzyme A biosynthesis, pantothenate => CoA (M00120)
* Lipoic acid biosynthesis, plants and bacteria, octanoyl-ACP => dihydrolipoyl-E2/H (M00881)
* Molybdenum cofactor biosynthesis, GTP => molybdenum cofactor (M00880)
* Cobalamin biosynthesis, aerobic, uroporphyrinogen III => precorrin 2 => cobyrinate a,c-diamide (M00925)
